Glutathione metabolism in Lacticaseibacillus rhamnosus
Subsystem of Lactobacillus rhamnosus strain Lrh15 (Tjmoutinho/Lactobacillus), a genome-scale metabolic model of Lacticaseibacillus rhamnosus. It holds 5 reactions and 8 genes.
The model file names no subsystems; reactions are grouped by the subsystem or pathway that their identifiers have in BiGG, VMH, KEGG or MetaCyc, so a group may be only a fragment of its pathway.

1. L-cysteinylglycine dipeptidase, EC 3.4.11.1, 3.4.11.2, 3.4.11.23
   H2O + Cys-Gly <=> Glycine + L-Cysteine  (cytosol)
   Genes: 47715_._147_._peg_._2973 or (47715_._147_._peg_._1171 or 47715_._147_._peg_._1844 or 47715_._147_._peg_._3036)

2. L-Glutamate:L-cysteine gamma-ligase (ADP-forming), EC 6.3.2.2
   ATP + L-Glutamate + L-Cysteine => ADP + Phosphate + H+ + gamma-Glutamylcysteine  (cytosol)
   Genes: 47715_._147_._peg_._2292 or 47715_._147_._peg_._2624

3. glutathione gamma-glutamylaminopeptidase, EC 2.3.2.2, 3.4.19.13
   L-Glutamate + Cys-Gly => H2O + GSH  (cytosol)

4. Glutathione:hydrogen-peroxide oxidoreductase, EC 1.11.1.9
   H2O2 + 2 GSH => 2 H2O + Oxidized glutathione  (cytosol)
   Genes: 47715_._147_._peg_._1016 or 47715_._147_._peg_._1016

5. Thiosulfate:thiol sulfurtransferase, EC 2.8.1.3
   2 GSH + H2S2O3 <=> H+ + Sulfite + Oxidized glutathione + H2S  (cytosol)
   Genes: 47715_._147_._peg_._2330